pulcherrimin biosynthesis in an organism or community that the file does not name
Subsystem of metaCycRxns (SysBioChalmers/RAVEN), a genome-scale metabolic model of an organism or community that the file does not name. It holds 3 reactions.

- 2 Charged-LEU-tRNAs -> (3S)-cis-3,6-diisobutylpiperazine-2,5-dione + 2 LEU-tRNAs + 2 H+. RXN8J2-80 (EC 2.3.2.22), no gene assigned.
- (3S)-cis-3,6-diisobutylpiperazine-2,5-dione + 3 O2 + 4 H+ + 6 Reduced-ferredoxins -> 2,5-Dihydroxy-3,6-bis(2-methylpropyl)pyrazine bis-N-oxide + 6 Oxidized-ferredoxins + 4 H2O. RXN-14312 (EC 1.14.15.13), no gene assigned. PMID 20690619.
- 2,5-Dihydroxy-3,6-bis(2-methylpropyl)pyrazine bis-N-oxide + 2 fe3 -> pulcherrimin. RXN-14311, no gene assigned. PMID 20690619.